Reactions with no subsystem in an organism or community that the file does not name (part 2 of 3)
Subsystem of HOT1A3_ProkkaAnnotation_gapfill_model_SEED_model (wosnat/HOT1A3-model), a genome-scale metabolic model of an organism or community that the file does not name. It holds 439 reactions and 247 genes.

- CTP + 1,2-dianteisoheptadecanoyl-sn-glycerol 3-phosphate → PPi + H+ + CDP-1,2-dianteisoheptadecanoylglycerol in the cytosol_0. anteisoheptadecanoyl-phosphatidate cytidylyltransferase (EC 2.7.7.41), encoded by ACZ81_RS04855.
- Glycerol-3-phosphate + CDP-1,2-dianteisoheptadecanoylglycerol ⇌ CMP + Dianteisoheptadecanoylphosphatidylglycerophosphate in the cytosol_0. anteisoheptadecanoyl-CDPdiacylglycerol:sn-glycerol-3-phosphate 3-phosphatidyltransferase (EC 2.7.8.5), encoded by ACZ81_RS10490.
- H2O + Dianteisoheptadecanoylphosphatidylglycerophosphate → Phosphate + H+ + Dianteisoheptadecanoylphosphatidylglycerol in the cytosol_0. anteisoheptadecanoyl-Phosphatidylglycerophosphate phosphohydrolase (EC 3.1.3.27), encoded by ACZ81_RS13010.
- H+ + Glycerol-3-phosphate + Palmitoyl-CoA → CoA + 1-hexadecanoyl-sn-glycerol 3-phosphate in the cytosol_0. glycerol 3 phosphate acyl coa acyltransferase 16 0 (EC 2.3.1.15), encoded by ACZ81_RS03290 or ACZ81_RS19590.
- H+ + Palmitoyl-ACP + 1-hexadecanoyl-sn-glycerol 3-phosphate → ACP + 1,2-dihexadecanoyl-sn-glycerol 3-phosphate in the cytosol_0. 1-hexadecanoyl-sn-glycerol 3-phosphate O-acyltransferase (n-C16:0) (EC 2.3.1.51), encoded by ACZ81_RS15575.
- CTP + 1,2-dihexadecanoyl-sn-glycerol 3-phosphate → PPi + H+ + CDP-1,2-dihexadecanoylglycerol in the cytosol_0. CDP-diacylglycerol synthetase (n-C16:0) (EC 2.7.7.41), encoded by ACZ81_RS04855.
- Palmitoyl-CoA + 1-hexadecanoyl-sn-glycerol 3-phosphate → CoA + 1,2-dihexadecanoyl-sn-glycerol 3-phosphate in the cytosol_0. palmitoyl-1-acylglycerol-3-phosphate O-acyltransferase (EC 2.3.1.51), encoded by ACZ81_RS15575.
- 2 H+ + Glycerol-3-phosphate + Hexadecenoyl-ACP → ACP + 1-hexadec-9-enoyl-sn-glycerol 3-phosphate in the cytosol_0. glycerol-3-phosphate acyltransferase (C16:1) (EC 2.3.1.15), encoded by ACZ81_RS19590 or ACZ81_RS03290.
- H+ + Hexadecenoyl-ACP + 1-hexadec-9-enoyl-sn-glycerol 3-phosphate → ACP + 1,2-dihexadec-9-enoyl-sn-glycerol 3-phosphate in the cytosol_0. 1-hexadec-7-enoyl-sn-glycerol 3-phosphate O-acyltransferase (n-C16:1) (EC 2.3.1.51), encoded by ACZ81_RS15575.
- CTP + 1,2-dihexadec-9-enoyl-sn-glycerol 3-phosphate → PPi + H+ + CDP-1,2-dihexadec-9-enoylglycerol in the cytosol_0. CDP-diacylglycerol synthetase (n-C16:1) (EC 2.7.7.41), encoded by ACZ81_RS04855.
- Glycerol-3-phosphate + CDP-1,2-dihexadec-9-enoylglycerol ⇌ CMP + Phosphatidylglycerophosphate dihexadec-9-enoyl in the cytosol_0. Phosphatidylglycerol synthase (n-C16:1) (EC 2.7.8.5), encoded by ACZ81_RS10490.
- H2O + Phosphatidylglycerophosphate dihexadec-9-enoyl → Phosphate + H+ + Phosphatidylglycerol dihexadec-9-enoyl in the cytosol_0. phosphatidylglycerol phosphate phosphatase (n-C16:1) (EC 3.1.3.27), encoded by ACZ81_RS13010.
- H2O + 1-hexadec-9-enoyl-sn-glycerol 3-phosphate ⇌ 2 H+ + Glycerol-3-phosphate + hexadecenoate in the cytosol_0. Lysophospholipase L1 (2-acylglycerophosphotidate, n-C16:1) (periplasm) (EC 3.1.1.5), encoded by ACZ81_RS02100.
- 2 H+ + Glycerol-3-phosphate + Palmitoyl-ACP → ACP + 1-hexadecanoyl-sn-glycerol 3-phosphate in the cytosol_0. glycerol-3-phosphate acyltransferase (C16:0) (EC 2.3.1.15), encoded by ACZ81_RS19590 or ACZ81_RS03290.
- H2O + 1-Acyl-sn-glycero-3-phosphoethanolamine hexadec-9-enoyl ⇌ H+ + Glycerophosphoethanolamine + hexadecenoate in the cytosol_0. Lysophospholipase L1 (2-acylglycerophosphoethanolamine, n-C16:1) (periplasm) (EC 3.1.1.5), encoded by ACZ81_RS02100.
- H2O + 2-Acyl-sn-glycero-3-phosphoethanolamine dodecanoyl ⇌ H+ + Glycerophosphoethanolamine + ddca in the cytosol_0. Lysophospholipase L2 (2-acylglycerophosphoethanolamine, n-C12:0) (EC 3.1.1.5), encoded by ACZ81_RS02100.
- H2O + L-2-Lysophosphatidylethanolamine ⇌ H+ + Glycerophosphoethanolamine + octadecenoate in the cytosol_0. Lysophospholipase L1 (2-acylglycerophosphoethanolamine, n-C18:1) (periplasm) (EC 3.1.1.5), encoded by ACZ81_RS02100.
- H2O + 2-Acyl-sn-glycero-3-phosphoethanolamine (n-C16:0) ⇌ H+ + Palmitate + Glycerophosphoethanolamine in the cytosol_0. Lysophospholipase L2 (2-acylglycerophosphoethanolamine, n-C16:0) (EC 3.1.1.5), encoded by ACZ81_RS02100.
- H2O + 1-Acyl-sn-glycero-3-phosphoglycerol hexadecanoyl ⇌ H+ + Palmitate + Glycerophosphoglycerol in the cytosol_0. Lysophospholipase L1 (2-acylglycerophosphoglycerol, n-C16:0) (periplasm) (EC 3.1.1.5), encoded by ACZ81_RS02100.
- H2O + 2-Acyl-sn-glycero-3-phosphoglycerol hexadecanoyl ⇌ H+ + Palmitate + Glycerophosphoglycerol in the cytosol_0. Lysophospholipase L2 (2-acylglycerophosphoglycerol, n-C16:0) (EC 3.1.1.5), encoded by ACZ81_RS02100.
- H2O + 1-Acyl-sn-glycero-3-phosphoethanolamine hexadecanoyl ⇌ H+ + Palmitate + Glycerophosphoethanolamine in the cytosol_0. Lysophospholipase L1 (2-acylglycerophosphoethanolamine, n-C16:0) (periplasm) (EC 3.1.1.5), encoded by ACZ81_RS02100.
- H2O + 2-Acyl-sn-glycero-3-phosphoethanolamine octadec-11-enoyl ⇌ H+ + Glycerophosphoethanolamine + octadecenoate in the cytosol_0. Lysophospholipase L2 (2-acylglycerophosphoethanolamine, n-C18:1) (EC 3.1.1.5), encoded by ACZ81_RS02100.
- H2O + 2-Acyl-sn-glycero-3-phosphoethanolamine tetradecanoyl ⇌ H+ + Glycerophosphoethanolamine + Myristic acid in the cytosol_0. Lysophospholipase L2 (2-acylglycerophosphoethanolamine, n-C14:0) (EC 3.1.1.5), encoded by ACZ81_RS02100.
- H2O + 2-Acyl-sn-glycero-3-phosphoethanolamine (n-C18:0) ⇌ H+ + Glycerophosphoethanolamine + ocdca in the cytosol_0. Lysophospholipase L2 (2-acylglycerophosphoethanolamine, n-C18:0) (EC 3.1.1.5), encoded by ACZ81_RS02100.
- H2O + 1-Acyl-sn-glycero-3-phosphoethanolamine tetradecanoyl ⇌ H+ + Glycerophosphoethanolamine + Myristic acid in the cytosol_0. Lysophospholipase L1 (2-acylglycerophosphoethanolamine, n-C14:0) (periplasm) (EC 3.1.1.5), encoded by ACZ81_RS02100.
- H2O + 1-Acyl-sn-glycero-3-phosphoethanolamine dodecanoyl ⇌ H+ + Glycerophosphoethanolamine + ddca in the cytosol_0. Lysophospholipase L1 (2-acylglycerophosphoethanolamine, n-C12:0) (periplasm) (EC 3.1.1.5), encoded by ACZ81_RS02100.
- H2O + 1-Acyl-sn-glycero-3-phosphoethanolamine tetradec-7-enoyl ⇌ H+ + Glycerophosphoethanolamine + tetradecenoate in the cytosol_0. Lysophospholipase L1 (2-acylglycerophosphoethanolamine, n-C14:1) (periplasm) (EC 3.1.1.5), encoded by ACZ81_RS02100.
- H2O + 2-Acyl-sn-glycero-3-phosphoethanolamine hexadec-9-enoyl ⇌ H+ + Glycerophosphoethanolamine + hexadecenoate in the cytosol_0. Lysophospholipase L2 (2-acylglycerophosphoethanolamine, n-C16:1) (EC 3.1.1.5), encoded by ACZ81_RS02100.
- H2O + 1-Acyl-sn-glycero-3-phosphoglycerol hexadec-9-enoyl ⇌ H+ + Glycerophosphoglycerol + hexadecenoate in the cytosol_0. Lysophospholipase L1 (2-acylglycerophosphoglycerol, n-C16:1) (periplasm) (EC 3.1.1.5), encoded by ACZ81_RS02100.
- H2O + Glycerophosphoglycerol → H+ + Glycerol-3-phosphate + Glycerol in the cytosol_0. Glycerophosphodiester phosphodiesterase (Glycerophosphoglycerol) (EC 3.1.4.46), encoded by ACZ81_RS02170.
- H2O + 2-Acyl-sn-glycero-3-phosphoglycerol dodecanoyl ⇌ H+ + ddca + Glycerophosphoglycerol in the cytosol_0. Lysophospholipase L2 (2-acylglycerophosphoglycerol, n-C12:0) (EC 3.1.1.5), encoded by ACZ81_RS02100.
- H2O + 1-Acyl-sn-glycero-3-phosphoglycerol dodecanoyl ⇌ H+ + ddca + Glycerophosphoglycerol in the cytosol_0. Lysophospholipase L1 (2-acylglycerophosphoglycerol, n-C12:0) (periplasm) (EC 3.1.1.5), encoded by ACZ81_RS02100.
- H2O + 1-Acyl-sn-glycero-3-phosphoglycerol octadecanoyl ⇌ H+ + ocdca + Glycerophosphoglycerol in the cytosol_0. Lysophospholipase L1 (2-acylglycerophosphoglycerol, n-C18:0) (periplasm) (EC 3.1.1.5), encoded by ACZ81_RS02100.
- H2O + 2-Acyl-sn-glycero-3-phosphoglycerol octadecanoyl ⇌ H+ + ocdca + Glycerophosphoglycerol in the cytosol_0. Lysophospholipase L2 (2-acylglycerophosphoglycerol, n-C18:0) (EC 3.1.1.5), encoded by ACZ81_RS02100.
- H2O + 1-Acyl-sn-glycero-3-phosphoglycerol tetradec-7-enoyl ⇌ H+ + Glycerophosphoglycerol + tetradecenoate in the cytosol_0. Lysophospholipase L1 (2-acylglycerophosphoglycerol, n-C14:1) (periplasm) (EC 3.1.1.5), encoded by ACZ81_RS02100.
- H2O + 2-Acyl-sn-glycero-3-phosphoglycerol tetradecanoyl ⇌ H+ + Glycerophosphoglycerol + Myristic acid in the cytosol_0. Lysophospholipase L2 (2-acylglycerophosphoglycerol, n-C14:0) (EC 3.1.1.5), encoded by ACZ81_RS02100.
- H2O + 2-Acyl-sn-glycero-3-phosphoglycerol octadec-11-enoyl ⇌ H+ + Glycerophosphoglycerol + octadecenoate in the cytosol_0. Lysophospholipase L2 (2-acylglycerophosphoglycerol, n-C18:1) (EC 3.1.1.5), encoded by ACZ81_RS02100.
- H2O + 1-Acyl-sn-glycero-3-phosphoglycerol tetradecanoyl ⇌ H+ + Glycerophosphoglycerol + Myristic acid in the cytosol_0. Lysophospholipase L1 (2-acylglycerophosphoglycerol, n-C14:0) (periplasm) (EC 3.1.1.5), encoded by ACZ81_RS02100.
- H2O + 1-Acyl-sn-glycero-3-phosphoglycerol octadec-11-enoyl ⇌ H+ + Glycerophosphoglycerol + octadecenoate in the cytosol_0. Lysophospholipase L1 (2-acylglycerophosphoglycerol, n-C18:1) (periplasm) (EC 3.1.1.5), encoded by ACZ81_RS02100.
- H2O + 2-Acyl-sn-glycero-3-phosphoglycerol hexadec-9-enoyl ⇌ H+ + Glycerophosphoglycerol + hexadecenoate in the cytosol_0. Lysophospholipase L2 (2-acylglycerophosphoglycerol, n-C16:1) (EC 3.1.1.5), encoded by ACZ81_RS02100.
- H+ + Tetradecenoyl-ACP + 1-tetradec-7-enoyl-sn-glycerol 3-phosphate → ACP + 1,2-ditetradec-7-enoyl-sn-glycerol 3-phosphate in the cytosol_0. 1-tetradec-7-enoyl-sn-glycerol 3-phosphate O-acyltransferase (n-C14:1) (EC 2.3.1.51), encoded by ACZ81_RS15575.
- CTP + 1,2-ditetradec-7-enoyl-sn-glycerol 3-phosphate → PPi + H+ + CDP-1,2-ditetradec-7-enoylglycerol in the cytosol_0. CDP-diacylglycerol synthetase (n-C14:1) (EC 2.7.7.41), encoded by ACZ81_RS04855.
- 2 H+ + Octadecanoyl-ACP + 1-octadecanoyl-sn-glycerol 3-phosphate → ACP + 1,2-dioctadecanoyl-sn-glycerol 3-phosphate in the cytosol_0. 1-octadecanoyl-sn-glycerol 3-phosphate O-acyltransferase (n-C18:0) (EC 2.3.1.51), encoded by ACZ81_RS15575.
- Succinate + Ubiquinone-6 ⇌ Fumarate + Ubiquinol-6 in the cytosol_0. Succinic dehydrogenase (EC 1.3.5.1), encoded by ACZ81_RS09785 or ACZ81_RS09790.
- Fumarate + 2-Demethylmenaquinol 8 → Succinate + 2-Demethylmenaquinone 8 in the cytosol_0. fumarate reductase (EC 1.3.99.1), encoded by unknown gene.
- NADH + H+ + 2-Demethylmenaquinone 8 → NAD + 2-Demethylmenaquinol 8 in the cytosol_0. quinone reductase (EC 1.6.5.2, 1.6.5.3), encoded by ACZ81_RS08980 or ACZ81_RS05775 or ACZ81_RS07735 or ACZ81_RS10795.
- NADPH + H+ + 2-Demethylmenaquinone 8 → NADP + 2-Demethylmenaquinol 8 in the cytosol_0. quinone reductase (EC 1.6.5.2, 1.6.99.6), encoded by ACZ81_RS07735 or ACZ81_RS10795 or ACZ81_RS05775 or ACZ81_RS08980.
- UTP + D-fructose-6-phosphate → UDP + H+ + D-fructose-1,6-bisphosphate in the cytosol_0. UTP:D-fructose-6-phosphate 1-phosphotransferase (EC 2.7.1.11), encoded by ACZ81_RS10020.
- CTP + D-fructose-6-phosphate → H+ + CDP + D-fructose-1,6-bisphosphate in the cytosol_0. CTP:D-fructose-6-phosphate 1-phosphotransferase (EC 2.7.1.11), encoded by ACZ81_RS10020.
- NAD + 3-Hydroxyisobutyrate ⇌ NADH + H+ + 3-Oxo-2-methylpropanoate in the cytosol_0. 3-Hydroxy-2-methylpropanoate:NAD+ oxidoreductase (EC 1.1.1.31), encoded by ACZ81_RS16020.
- NAD + Dihydrolipoamide ⇌ NADH + H+ + Lipoamide in the cytosol_0. Dihydrolipoamide:NAD+ oxidoreductase (EC 1.8.1.4), encoded by ACZ81_RS14645.
- 2-Oxoglutarate + H+ + Lipoamide → CO2 + S-Succinyldihydrolipoamide in the cytosol_0. 2 oxoglutarate dihydrolipoyllysine residue succinyltransferase lipoyllysine 2 oxidoreductase decarboxylating acceptor succinylating (EC 1.2.4.2), encoded by ACZ81_RS09795.
- H+ + Lipoamide + 3MOP → CO2 + S-(2-Methylbutanoyl)-dihydrolipoamide-E in the cytosol_0. S 3 Methyl 2 oxopentanoate dihydrolipoyllysine residue 2 methylpropanoyltransferase lipoyllysine 2 oxidoreductase decarboxylating acceptor 2 methylpropanoylating (EC 1.2.4.4), encoded by ACZ81_RS10150.
- H+ + Lipoamide + 2-Oxoadipate → CO2 + S-Glutaryldihydrolipoamide in the cytosol_0. 2-Oxoadipate:lipoamde 2-oxidoreductase(decarboxylating and (EC 1.2.4.2), encoded by ACZ81_RS09795.
- H+ + 4MOP + Lipoamide → CO2 + S-(3-Methylbutanoyl)-dihydrolipoamide-E in the cytosol_0. 4 methyl 2 oxopentanoate dihydrolipoyllysine residue 2 methylpropanoyltransferase lipoyllysine 2 oxidoreductase decarboxylating acceptor 2 methylpropanoylating (EC 1.2.4.4), encoded by ACZ81_RS10150.
- NADP + Protein dithiol ⇌ NADPH + H+ + Protein disulfide in the cytosol_0. protein dithiol NADP plus oxidoreductase (EC 1.8.1.8), encoded by ACZ81_RS19100.
- NAD + Protein dithiol ⇌ NADH + H+ + Protein disulfide in the cytosol_0. protein dithiol NAD plus oxidoreductase (EC 1.8.1.8), encoded by ACZ81_RS19100.
- NADP + H+ + Reducedferredoxin → NADPH + Oxidizedferredoxin in the cytosol_0. Ferredoxin:NADP+ oxidoreductase (EC 1.18.1.2), encoded by ACZ81_RS12805.
- NAD + Acyl-[acyl-carrier protein] ⇌ NADH + H+ + trans-2,3-Dehydroacyl-[acyl-carrier protein] in the cytosol_0. acyl-[acyl-carrier-protein]:NAD+ oxidoreductase (EC 1.3.1.9), encoded by ACZ81_RS16715.
- S-Adenosyl-L-methionine + S + Dethiobiotin → L-Methionine + H+ + BIOT + 5'-Deoxyadenosine in the cytosol_0. Biotin synthase (EC 2.8.1.6), encoded by ACZ81_RS06665.
- H2O + L-Methionine + trdox ⇌ trdrd + L-Methionine (R)-S-oxide in the cytosol_0. L methionine thioredoxin disulfide S oxidoreductase L methionine R S oxide forming (EC 1.8.4.14), encoded by ACZ81_RS10190.
- H2S2O3 + O-Acetyl-L-serine + trdrd → Acetate + H+ + Sulfite + L-Cysteine + trdox in the cytosol_0. O3 acetyl L serine thiosulfate 2 amino 2 carboxyethyltransferase reducing L cysteine forming (EC 2.5.1.47, 2.5.1.49), encoded by ACZ81_RS10910 or ACZ81_RS05740.
- H2S + O-Acetyl-L-serine ⇌ Acetate + Cysteine in the cytosol_0. Cysteine Synthase (EC 2.5.1.47), encoded by ACZ81_RS05740 or ACZ81_RS10910.
- 3-phosphoadenylylsulfate + glutaredoxin (reduced) ⇌ Adenosine 3-5-bisphosphate + H+ + Sulfite + glutaredoxin (oxidized) in the cytosol_0. phosphoadenylyl-sulfate reductase (glutaredoxin) (EC 1.8.4.8), encoded by ACZ81_RS16280.
- H2O + Adenosine 3-5-bisphosphate → Phosphate + AMP in the cytosol_0. Adenosine 3 5 bisphosphate 3 phosphohydrolase (EC 3.1.3.7), encoded by ACZ81_RS06085 or ACZ81_RS19370.
- H2O + Gly-Cys ⇌ Glycine + L-Cysteine in the cytosol_0. Gly-Cys aminopeptidase (EC 3.4.11.2), encoded by ACZ81_RS11945 or ACZ81_RS10220.
- H2O + Gly-Phe ⇌ Glycine + L-Phenylalanine in the cytosol_0. Gly-Phe aminopeptidase (EC 3.4.11.2), encoded by ACZ81_RS11945 or ACZ81_RS10220.
- H2O + H+ + L-Prolinylglycine ⇌ Glycine + L-Proline in the cytosol_0. aminopeptidase (pro-gly) (EC 3.4.11.2), encoded by ACZ81_RS11945 or ACZ81_RS10220.
- H2O + Gly-Tyr ⇌ Glycine + L-Tyrosine in the cytosol_0. Gly-Try aminopeptidase (EC 3.4.11.2), encoded by ACZ81_RS11945 or ACZ81_RS10220.
- Acetyl-CoA + Glycine → CoA + 2-Amino-acetoacetate in the cytosol_0. Acetyl-CoA:glycine C-acetyltransferase (EC 2.3.1.29), encoded by ACZ81_RS00310.
- H2O + Gly-Leu ⇌ Glycine + L-Leucine in the cytosol_0. Gly-Leu aminopeptidase (EC 3.4.11.2), encoded by ACZ81_RS11945 or ACZ81_RS10220.
- H2O + NAD + Glycine ⇌ NADH + NH3 + Glyoxalate + H+ in the cytosol_0. glycine:NAD+ oxidoreductase (deaminating) (EC 1.4.1.1, 1.4.1.10), encoded by ACZ81_RS10630.
- NH3 + Glyoxalate → H2O + Iminoglycine in the cytosol_0. RXN-13329, encoded by unknown gene.
- L-Tyrosine + 1-deoxy-D-xylulose5-phosphate + L-Cysteine + ATP → 2 H+ + 4-Methyl-5--2-phosphoethyl-thiazole + H2O + CO2 + 4-Hydroxy-benzylalcohol + PPi + L-Alanine + AMP in the cytosol_0. thiazole phosphate synthesis, encoded by unknown gene.
- H2O + N-Acetylmuramoyl-Ala ⇌ L-Alanine + N-Acetyl-D-muramoate in the cytosol_0. N-Acetylmuramoyl-Ala amidohydrolase (EC 3.5.1.28), encoded by ACZ81_RS18315 or ACZ81_RS14670.
- NAD + 4-Hydroxy-benzylalcohol → H+ + NADH + p-Hydroxybenzaldehyde in the cytosol_0. 4-hydroxy-benzyl-alcohol dehydrogenase, encoded by unknown gene.
- L-Proline + Ubiquinone-8 → H+ + 1-Pyrroline-5-carboxylate + Ubiquinol-8 in the cytosol_0. proline oxidase (EC 1.5.1.2), encoded by ACZ81_RS14950.
- O2 + L-Phenylalanine + Tetrahydrobiopterin → L-Tyrosine + 4a-Hydroxytetrahydrobiopterin in the cytosol_0. L phenylalanine tetrahydrobiopterin oxygen oxidoreductase4 hydroxylating (EC 1.14.16.1), encoded by ACZ81_RS05480.
- 4a-Hydroxytetrahydrobiopterin ⇌ H2O + Dihydrobiopterin in the cytosol_0. 4a-hydroxytetrahydrobiopterin hydro-lyase (EC 4.2.1.96), encoded by ACZ81_RS08725.
- H2O + trdox + Peptide-L-methionine ⇌ trdrd + Peptide-L-methionine (S)-S-oxide in the cytosol_0. peptide L methionine thioredoxin disulfide S oxidoreductase L methionine S S oxide forming (EC 1.8.4.11), encoded by ACZ81_RS16400 or ACZ81_RS14995.
- H2O + trdox + Peptide-L-methionine ⇌ trdrd + Peptide-L-methionine (R)-S-oxide in the cytosol_0. peptide-methionine:thioredoxin-disulfide S-oxidoreductase (EC 1.8.4.12), encoded by ACZ81_RS11700.
- H2O + L-Methionine + trdox ⇌ trdrd + L-Methionine (S)-S-oxide in the cytosol_0. L-methionine:thioredoxin-disulfide S-oxidoreductase (EC 1.8.4.11, 1.8.4.13), encoded by ACZ81_RS16400 or ACZ81_RS14995.
- H2O + 2'-Deoxyribonucleoside diphosphate + trdox ⇌ trdrd + Ribonucleoside diphosphate in the cytosol_0. 2 Deoxyribonucleoside diphosphate oxidized thioredoxin 2 oxidoreductase (EC 1.17.4.1), encoded by ACZ81_RS10700 or ACZ81_RS10705.
- ATP + BIOT + Apo-[acetyl-CoA carboxylase] → PPi + AMP + H+ + Holo-[acetyl-CoA carboxylase] in the cytosol_0. Biotin apo acetyl CoA carbondioxide ligase ADP forming ligase AMP forming (EC 6.3.4.15), encoded by ACZ81_RS16965.
- ATP + CoA + fa6 → PPi + AMP + fa6coa in the cytosol_0. FACOAL160(ISO) (EC 6.2.1.3), encoded by ACZ81_RS11530 or ACZ81_RS12595 or ACZ81_RS03410.
- H2O + ATP + Cbl → Phosphate + PPi + 2 H+ + Calomide in the cytosol_0. cob(I)alamin adenosyltransferase (EC 2.5.1.17), encoded by ACZ81_RS08145.
- ATP + CoA + fa3 → PPi + AMP + Iso-C15:0 CoA in the cytosol_0. fatty-acid--CoA ligase (Iso-C15:0) (EC 6.2.1.3), encoded by ACZ81_RS11530 or ACZ81_RS12595 or ACZ81_RS03410.
- H2O + Cyanate → Carbamate in the cytosol_0. carbamate hydro-lyase (EC 4.2.1.104), encoded by ACZ81_RS07385.
- ATP + CoA + fa11 → PPi + AMP + Iso-C17:0 CoA in the cytosol_0. fatty-acid--CoA ligase (Iso-C17:0) (EC 6.2.1.3), encoded by ACZ81_RS03410 or ACZ81_RS11530 or ACZ81_RS12595.
- H+ + Se-Methylselenocysteine + (5-L-Glutamyl)-peptide ⇌ 5-L-Glutamyl-Se-methylselenocysteine + Peptide in the cytosol_0. 5 L glutamyl peptide Se Methylselenocysteine 5 glutamyltransferase (EC 2.3.2.2), encoded by ACZ81_RS01825.
- H+ + Amino acid + (5-L-Glutamyl)-peptide ⇌ Peptide + 5-L-Glutamyl amino acid in the cytosol_0. 5 L glutamyl peptide amino acid 5 glutamyltransferase (EC 2.3.2.2), encoded by ACZ81_RS01825.
- NAD + dCTP ⇌ NADP + H+ + dCDP in the cytosol_0. NAD kinase (dCTP) (EC 2.7.1.23), encoded by ACZ81_RS06990.
- ATP + 1,2-Diacyl-sn-glycerol ditetradec-7-enoyl → ADP + 1,2-ditetradec-7-enoyl-sn-glycerol 3-phosphate in the cytosol_0. diacylglycerol kinase (n-C14:1) (EC 2.7.1.107), encoded by ACZ81_RS03960.
- NADH + H+ + methylmenaquinone 7 ⇌ NAD + methymenaquinol 7 in the cytosol_0. NADH dehydrogenase (methylmenaquinone7 & no proton) (EC 1.6.99.3), encoded by ACZ81_RS08845 or ACZ81_RS18785.
- ATP + CoA + octadecynoate → PPi + AMP + Octadecynoyl-CoA in the cytosol_0. fatty-acid--CoA ligase (octadecynoate) (EC 6.2.1.3), encoded by ACZ81_RS03410 or ACZ81_RS12595 or ACZ81_RS11530.
- H2O + NAD + alpha-Amino acid ⇌ NADH + NH3 + 2-Oxo acid in the cytosol_0. alpha amino acid NAD plus oxidoreductase deaminating (EC 1.4.1.1, 1.4.1.10, 1.4.1.12), encoded by ACZ81_RS10250 or ACZ81_RS09420 or ACZ81_RS10630 or ACZ81_RS05505.
- H2O + NADP + alpha-Amino acid ⇌ NADPH + NH3 + 2-Oxo acid in the cytosol_0. alpha amino acid NADP plus oxidoreductase deaminating (EC 1.4.1.1, 1.4.1.10, 1.4.1.12), encoded by ACZ81_RS05505 or ACZ81_RS10630 or ACZ81_RS10250 or ACZ81_RS09420.
- FAD + H+ + Choline ⇌ Betaine aldehyde + FADH2 in the cytosol_0. choline dehydrogenase (FAD-dependent) (EC 1.1.99.1), encoded by ACZ81_RS14060.
- Pyrroloquinoline-quinone + Choline ⇌ Betaine aldehyde + PQQH2 in the cytosol_0. Choline:(PQQ) 1-oxidoreductase (EC 1.1.99.1), encoded by ACZ81_RS14060.
- H2O + Pyrroloquinoline-quinone + Betaine aldehyde ⇌ H+ + BET + PQQH2 in the cytosol_0. Choline 1-oxidoreductase (EC 1.1.99.1), encoded by ACZ81_RS14060.
- H2O + FAD + Betaine aldehyde ⇌ BET + FADH2 in the cytosol_0. CHLREDRAFT (EC 1.1.99.1), encoded by ACZ81_RS14060.
- PQQH2 + 2-Propyn-1-al ⇌ Pyrroloquinoline-quinone + NA 1986 in the cytosol_0. rxn03431 (EC 1.1.2.8), encoded by ACZ81_RS05725 or ACZ81_RS15895.
- ATP + H2CO3 + Holo-[carboxylase] → ADP + Phosphate + H+ + Carboxybiotin-carboxyl-carrier protein in the cytosol_0. biotin-carboxyl-carrier-protein:carbon-dioxide ligase (ADP-forming) (EC 6.3.4.14), encoded by ACZ81_RS19120.
- Peptidylproline (omega=180) ⇌ Peptidylproline (omega=0) in the cytosol_0. Peptidylproline cis-trans-isomerase (EC 5.2.1.8), encoded by ACZ81_RS18980 or ACZ81_RS16720 or ACZ81_RS13315 or ACZ81_RS19435 or ACZ81_RS13165 or ACZ81_RS13340 or ACZ81_RS03060 or ACZ81_RS13245 or ACZ81_RS03500 or ACZ81_RS12175.
- ATP + CoA + Fatty acid (Iso-C17:1) → PPi + AMP + H+ + Iso-C17:1 CoA in the cytosol_0. fatty-acid--CoA ligase (Iso-C17:1) (EC 6.2.1.3), encoded by ACZ81_RS12595 or ACZ81_RS11530 or ACZ81_RS03410.
- H2O + Decanoyl-CoA → CoA + H+ + Decanoate in the cytosol_0. decanoyl CoA hydrolase (EC 3.1.2.2), encoded by ACZ81_RS06835.
- 2 H+ + phosphatidylserine ditetradecanoyl → CO2 + phosphatidylethanolamine ditetradecanoyl in the cytosol_0. Phosphatidylserine decarboxylase (n-C14:0) (EC 4.1.1.65), encoded by ACZ81_RS02180.
- NADPH + H+ + Menaquinone6 ⇌ NADP + Menaquinol6 in the cytosol_0. quinone reductase (EC 1.6.5.2), encoded by ACZ81_RS08980 or ACZ81_RS07735 or ACZ81_RS10795 or ACZ81_RS05775.
- H2O + Phosphate monoester → Phosphate + Alcohol + H+ in the cytosol_0. phosphate monoester phosphohydrolase (EC 3.1.3.1, 3.1.3.2), encoded by ACZ81_RS13675 or ACZ81_RS17380.
- NAD + dGTP ⇌ NADP + H+ + dGDP in the cytosol_0. NAD kinase (dGTP) (EC 2.7.1.23), encoded by ACZ81_RS06990.
- ATP + CoA + fa6 → PPi + AMP + Iso-C16:0 CoA in the cytosol_0. fatty-acid--CoA ligase (Iso-C16:0) (EC 6.2.1.3), encoded by ACZ81_RS12595 or ACZ81_RS11530 or ACZ81_RS03410.
- ATP + CoA + Fatty acid (Iso-C16:1) → PPi + AMP + H+ + Iso-C16:1 CoA in the cytosol_0. fatty-acid--CoA ligase (Iso-C16:1) (EC 6.2.1.3), encoded by ACZ81_RS12595 or ACZ81_RS11530 or ACZ81_RS03410.
- H2O + ATP + Selenomethionine → Phosphate + PPi + H+ + Se-Adenosylselenomethionine in the cytosol_0. ATP L selenomethione S adenosyltransferase (EC 2.5.1.6), encoded by ACZ81_RS03930.
- NAD + TTP → NADP + H+ + dTDP in the cytosol_0. NAD kinase (dTTP) (EC 2.7.1.23), encoded by ACZ81_RS06990.
- H2O + R-S-Glutathione ⇌ L-Glutamate + R-S-Alanylglycine in the cytosol_0. gamma glutamyltranspeptidase family protein (EC 2.3.2.2), encoded by ACZ81_RS01825.
- ATP + L-Glutamate + 10-Formyltetrahydrofolate → ADP + Phosphate + H+ + 10-Formyl-THF-L-glutamate in the cytosol_0. 10-Formyltetrahydrofolate:L-glutamate ligase (ADP-forming) (EC 6.3.2.12, 6.3.2.17), encoded by ACZ81_RS12280.
- 2-Oxoglutarate + D-Lysine ⇌ L-Glutamate + 2-Oxo-6-aminocaproate in the cytosol_0. D-Lysine:2-oxoglutarate aminotransferase (EC 2.6.1.21), encoded by ACZ81_RS11185.
- L-Glutamate + H+ + L-3-Cyanoalanine → H2O + CO2 + gamma-Glutamyl-3-aminopropiononitrile in the cytosol_0. gamma glutamyltranspeptidase family protein (EC 2.3.2.2), encoded by ACZ81_RS01825.
- ATP + CoA + fa4 → PPi + AMP + fa4coa in the cytosol_0. FACOAL150(anteiso) (EC 6.2.1.3), encoded by ACZ81_RS12595 or ACZ81_RS11530 or ACZ81_RS03410.
- H2O + two linked disacharide pentapeptide murein units (uncrosslinked, middle of chain) ⇌ D-Alanine + two linked disacharide pentapeptide and tetrapeptide murein units (uncrosslinked, middle of chain) in the cytosol_0. murein D,D-carboxypeptidase (murein5p5p) (periplasm) (EC 3.4.16.4), encoded by ACZ81_RS09295 or ACZ81_RS09310 or ACZ81_RS09555 or ACZ81_RS14795.
- H2O + two linked disacharide pentapeptide and tetrapeptide murein units (uncrosslinked, middle of chain) ⇌ D-Alanine + two linked disacharide tetrapeptide murein units (uncrosslinked, middle of chain) in the cytosol_0. murein D,D-carboxypeptidase (murein5p4p) (periplasm) (EC 3.4.16.4), encoded by ACZ81_RS09295 or ACZ81_RS09310 or ACZ81_RS14795 or ACZ81_RS09555.
- H2O + three disacharide linked murein units (pentapeptide crosslinked tetrapeptide (A2pm->D-ala) tetrapeptide corsslinked tetrapeptide (A2pm->D-ala)) (middle of chain) ⇌ D-Alanine + three disacharide linked murein units (tetrapeptide crosslinked tetrapeptide (A2pm->D-ala) & tetrapeptide corsslinked tetrapeptide (A2pm->D-ala)) (middle of chain) in the cytosol_0. murein D,D-carboxypeptidase (murein5px4px4p) (periplasm) (EC 3.4.16.4), encoded by ACZ81_RS09310 or ACZ81_RS14795 or ACZ81_RS09555 or ACZ81_RS09295.
- H2O + two disacharide linked murein units, pentapeptide crosslinked tetrapeptide (A2pm->D-ala) (middle of chain) ⇌ D-Alanine + two disacharide linked murein units, tetrapeptide corsslinked tetrapeptide (A2pm->D-ala) (middle of chain) in the cytosol_0. murein D,D-carboxypeptidase (murein5px4p) (periplasm) (EC 3.4.16.4), encoded by ACZ81_RS09295 or ACZ81_RS09310 or ACZ81_RS14795 or ACZ81_RS09555.
- H2O + two linked disacharide pentapeptide and tripeptide murein units (uncrosslinked, middle of chain) ⇌ D-Alanine + two linked disacharide tetrapeptide and tripeptide murein units (uncrosslinked, middle of chain) in the cytosol_0. murein D,D-carboxypeptidase (murein5p3p) (periplasm) (EC 3.4.16.4), encoded by ACZ81_RS09295 or ACZ81_RS14795 or ACZ81_RS09555 or ACZ81_RS09310.
- H2O + Protein tyrosine phosphate → Phosphate + H+ + Protein tyrosine in the cytosol_0. Protein-tyrosine-phosphate phosphohydrolase (EC 3.1.3.48), encoded by ACZ81_RS06690 or ACZ81_RS07990.
- 3 H2O + 4 NADP + Selenide ⇌ 4 NADPH + 2 H+ + Selenite in the cytosol_0. Hydrogen selenide:NADP+ oxidoreductase (EC 1.8.1.2), encoded by ACZ81_RS16285 or ACZ81_RS16290.
- tRNA uridine ⇌ tRNA pseudouridine in the cytosol_0. tRNA-uridine uracilmutase (EC 5.4.99.12), encoded by ACZ81_RS12295.
- ATP + 1,2-Diacyl-sn-glycerol dihexadecanoyl → ADP + 1,2-dihexadecanoyl-sn-glycerol 3-phosphate in the cytosol_0. diacylglycerol kinase (n-C16:0) (EC 2.7.1.107), encoded by ACZ81_RS03960.
- Malonyl-acyl-carrierprotein- + Palmitoyl-ACP → CO2 + ACP + 3-Oxooctadecanoyl-[acyl-carrier protein] in the cytosol_0. 3-oxoacyl-[acyl-carrier-protein] synthase (n-C18:0) (EC 2.3.1.41), encoded by ACZ81_RS12335.
- NADPH + H+ + 3-Oxooctadecanoyl-[acyl-carrier protein] ⇌ NADP + R-3-Hydroxyoctadecanoyl-acyl-carrierprotein- in the cytosol_0. 3-oxoacyl-[acyl-carrier-protein] reductase (n-C18:0) (EC 1.1.1.100), encoded by ACZ81_RS08565 or ACZ81_RS12200 or ACZ81_RS05950 or ACZ81_RS07930.
- Isopentenyldiphosphate + all trans Decaprenyl diphosphate → PPi + H+ + Bactoprenyl diphosphate in the cytosol_0. di trans poly cis decaprenyl diphosphate isopentenyl diphosphate undecaprenylcistransferase (EC 2.5.1.-, 2.5.1.31), encoded by ACZ81_RS04850.
- (R)-3-Hydroxyacyl-CoA ⇌ H2O + cis-2,3-Dehydroacyl-CoA in the cytosol_0. (3R)-3-Hydroxyacyl-CoA hydro-lyase (EC 4.2.1.17), encoded by ACZ81_RS14040 or ACZ81_RS08710.
- ATP + NH3 + Undecaprenyl-diphospho-N-acetylmuramoyl-(N-acetylglucosamine)-L-alanyl-D-glutamyl-L-lysyl-D-alanyl-D-alanine → ADP + Phosphate + H+ + Undecaprenyl-diphospho-N-acetylmuramoyl-(N-acetylglucosamine)-L-alanyl-D-glutaminyl-L-lysyl-D-alanyl-D-alanine in the cytosol_0. Undecaprenyl-diphospho-N-acetylmuramoyl-(N-acetylglucosamine)- (EC 6.3.1.2), encoded by ACZ81_RS15550.
- NADP + 1-Alcohol ⇌ NADPH + H+ + RCHO in the cytosol_0. primary_alcohol:NADP+ oxidoreductase (EC 1.1.1.2, 1.1.1.71), encoded by ACZ81_RS07295.
- NAD + dATP ⇌ NADP + H+ + dADP in the cytosol_0. NAD kinase (dATP) (EC 2.7.1.23), encoded by ACZ81_RS06990.
- NAD + 5beta-Cholestane-3alpha,7alpha,26-triol ⇌ NADH + H+ + 3alpha,7alpha-Dihydroxy-5beta-cholestan-26-al in the cytosol_0. rxn03282 (EC 1.1.1.1), encoded by ACZ81_RS15785 or ACZ81_RS11285 or ACZ81_RS02770.
- 2 H+ + Diisohexadecanoylphosphatidylserine → CO2 + Diisohexadecanoylphosphatidylethanolamine in the cytosol_0. isohexadecanoyl-phosphatidylserine decarboxylase (EC 4.1.1.65), encoded by ACZ81_RS02180.
- NAD + 2-Hydroxyglutarate ⇌ NADH + 2-Oxoglutarate + H+ in the cytosol_0. rxn11732 (EC 1.1.1.95), encoded by ACZ81_RS14595.
- NAD + (S)-2-Hydroxyglutarate ⇌ NADH + 2-Oxoglutarate + H+ in the cytosol_0. (S)-alpha-hydroxyglutarate dehydrogenase (EC 1.1.1.399, 1.1.1.95), encoded by ACZ81_RS14595.
- 3-Phospho-D-erythronate ⇌ H2O + Phosphoenol-4-deoxy-3-tetrulosonate in the cytosol_0. 3-Phospho-D-erythronate hydro-lyase (EC 4.2.1.11), encoded by ACZ81_RS04575.
- NADH + H+ + Chinone ⇌ NAD + Quinol in the cytosol_0. NADH:quinone oxidoreductase (EC 1.6.5.2), encoded by ACZ81_RS08980 or ACZ81_RS10795 or ACZ81_RS07735 or ACZ81_RS05775.
- 2,3-Dihydroxy-3-methylvalerate ⇌ H2O + (R)-2-Oxo-3-methylpentanoate in the cytosol_0. dihydroxy-acid dehydratase (2,3-dihydroxy-3-methylpentanoate) (EC 4.2.1.9), encoded by ACZ81_RS19600.
- H2O + NAD + L-Isoleucine ⇌ NADH + NH3 + H+ + (R)-2-Oxo-3-methylpentanoate in the cytosol_0. isoleucine dehydrogenase (EC 1.4.1.9), encoded by ACZ81_RS05505.
- (S)-3-Hydroxyoctadecanoyl-CoA ⇌ H2O + (2E)-Octadecenoyl-CoA in the cytosol_0. 3-hydroxyacyl-CoA dehydratase (3-hydroxyoctadecanoyl-CoA) (EC 4.2.1.17), encoded by ACZ81_RS08710 or ACZ81_RS14040.
- ADPglucose + glycogen(n-1) ⇌ ADP + Glycogen in the cytosol_0. glycogen synthase (ADPGlc) (EC 2.4.1.21), encoded by ACZ81_RS01200.
- Amylose ⇌ Glycogen in the cytosol_0. 1,4-alpha-glucan branching enzyme (EC 2.4.1.18), encoded by ACZ81_RS11715 or ACZ81_RS09865.
- Glycogen ⇌ branching glycogen in the cytosol_0. 1,4-alpha-glucan branching enzyme (glycogen -> bglycogen) (EC 2.4.1.18), encoded by ACZ81_RS11715 or ACZ81_RS09865.
- Phosphate + branching glycogen ⇌ Glucose-1-phosphate + glycogen(n-1)branch in the cytosol_0. glycogen phosphorylase (EC 2.4.1.1), encoded by ACZ81_RS07425.